Arginine and proline metabolism in Salmonella enterica subsp enterica serovar Enteritidis str CDC 2010K 1565
Subsystem of AGORA2 Salmonella enterica subsp enterica serovar Enteritidis str CDC 2010K 1565, a genome-scale metabolic model of Salmonella enterica subsp enterica serovar Enteritidis str CDC 2010K 1565, version 2.01. It holds 33 reactions and 33 genes.

1. 5-deoxyadenosine nuclosidase (5DOAN)
   5-Deoxyadenosine + H2O → 5-deoxyribose + Adenine  (cytosol)

2. acetylornithine transaminase (ACOTA), EC 2.6.1.11
   N(2)-acetyl-L-ornithine + 2-Oxoglutarate ⇌ 2-acetamido-5-oxopentanoate + L-glutamate  (cytosol)
   Genes: 886719.3.4120_7.peg
   MetaNetX MNXR30610

3. glutamate 5-kinase (GLU5K), EC 2.7.2.11
   ATP + L-glutamate → ADP + L-Glutamate 5-phosphate  (cytosol)
   Genes: 886719.3.4267.peg
   MetaNetX MNXR32778

4. Glutamate-5-semialdehyde dehydrogenase, reversible (G5SDr), EC 1.2.1.41
   L-Glutamate 5-phosphate + H+ + NADPH ⇌ L-Glutamate 5-semialdehyde + NADP+ + phosphate  (cytosol)
   Genes: 886719.3.4268.peg
   MetaNetX MNXR2454

5. ornithine transacetylase (ORNTAC), EC 2.3.1.35
   N(2)-acetyl-L-ornithine + L-glutamate ⇌ N-acetyl-L-glutamate(2-) + Ornithine  (cytosol)
   Genes: 886719.3.4121.peg
   MetaNetX MNXR32051

6. acetylglutamate kinase (ACGK), EC 2.7.2.8
   N-acetyl-L-glutamate(2-) + ATP → N-acetyl-L-gamma-glutamyl phosphate(3-) + ADP  (cytosol)
   Genes: SEEE1565_RS43110
   MetaNetX MNXR382

7. Adenosylmethionine Decarboxylase (ADMDC), EC 4.1.1.50
   S-Adenosyl-L-methionine + H+ → S-Adenosylmethioninamine + CO2  (cytosol)
   Genes: SEEE1565_RS33815
   Rhea 15984; KEGG R00178; MetaNetX MNXR95455

8. allophanate hydrolase (ALPHNH), EC 3.5.1.54
   Allophanate + H2O + 3 H+ → 2 CO2 + 2 Ammonium  (cytosol)
   Genes: SEEE1565_RS32985 and SEEE1565_RS32990
   MetaNetX MNXR81667

9. amidase (AMID), EC 3.5.1.4
   4-Guanidinobutanamide + H2O → 4-Guanidinobutanoate + Ammonium  (cytosol)
   Genes: SEEE1565_RS43750 or SEEE1565_RS45305
   MetaNetX MNXR81677

10. amidase (AMID2), EC 3.5.1.4
   H2O + 2-Phenylacetamide → Ammonium + phenylacetate  (cytosol)
   Genes: SEEE1565_RS45305 or SEEE1565_RS43750
   MetaNetX MNXR81678

11. amidase (AMID4), EC 3.5.1.4
   Acetamide + H2O → Acetate + Ammonium  (cytosol)
   Genes: SEEE1565_RS43750 or SEEE1565_RS45305
   MetaNetX MNXR81680

12. amidase (AMID5), EC 3.5.1.4
   Acrylamide + H2O → acrylate + Ammonium  (cytosol)
   Genes: SEEE1565_RS43750 or SEEE1565_RS45305
   MetaNetX MNXR81681

13. Arginine deiminase (ARGDA), EC 3.5.3.6
   L-arginine + H2O → L-citrulline + Ammonium  (cytosol)
   Genes: SEEE1565_RS26690
   MetaNetX MNXR81722

14. arginine decarboxylase (ARGDC), EC 4.1.1.19
   L-arginine + H+ → agmatinium(2+) + CO2  (cytosol)
   Genes: SEEE1565_RS41350 or SEEE1565_RS34825
   MetaNetX MNXR778

15. agmatinase (AGMT), EC 3.5.3.11
   agmatinium(2+) + H2O → Putrescine + Urea  (cytosol)
   Genes: SEEE1565_RS34780
   MetaNetX MNXR558

16. Putrescine Transaminase (PTRCTA), EC 2.6.1.29
   2-Oxoglutarate + Putrescine → 4-Aminobutanal + L-glutamate  (cytosol)
   Genes: SEEE1565_RS35475
   MetaNetX MNXR32288

17. Arginine succinyltransferase (AST), EC 2.3.1.109
   L-arginine + Succinyl-CoA → CoA + H+ + N2-Succinyl-L-arginine  (cytosol)
   Genes: SEEE1565_RS37675
   MetaNetX MNXR879

18. Succinylarginine dihydrolase (SADH), EC 2.6.1.69
   2 H2O + 2 H+ + N2-Succinyl-L-arginine → CO2 + 2 Ammonium + N2-Succinyl-L-ornithine  (cytosol)
   Genes: SEEE1565_RS37665
   MetaNetX MNXR84149

19. Succinylornithine transaminase (SOTA), EC 2.6.1.81
   2-Oxoglutarate + N2-Succinyl-L-ornithine → L-glutamate + N2-Succinyl-L-glutamate 5-semialdehyde  (cytosol)
   Genes: SEEE1565_RS37680
   MetaNetX MNXR32423

20. Succinylglutamic semialdehyde dehydrogenase (SGSAD), EC 1.2.1.71
   H2O + NAD+ + N2-Succinyl-L-glutamate 5-semialdehyde → 2 H+ + NADH + N2-Succinyl-L-glutamate  (cytosol)
   Genes: SEEE1565_RS37670
   MetaNetX MNXR4831

21. Succinylglutamate desuccinylase (SGDS), EC 3.5.1.96
   H2O + N2-Succinyl-L-glutamate → L-glutamate + Succinate  (cytosol)
   Genes: SEEE1565_RS37660
   MetaNetX MNXR32394

22. Carbamate kinase (CBMKr), EC 2.7.2.2
   ATP + CO2 + Ammonium ⇌ ADP + Carbamoyl phosphate + 2 H+  (cytosol)
   Genes: SEEE1565_RS26695 or SEEE1565_RS44855
   MetaNetX MNXR81878

23. L-Erythro-4-Hydroxyglutamate:2-Oxoglutarate Aminotransferase (EHGLAT), EC 2.6.1.1
   2-Oxoglutarate + erythro-4-hydroxy-L-glutamate(1-) → 4-hydroxy-2-oxoglutarate(2-) + L-glutamate  (cytosol)
   Genes: SEEE1565_RS27480 or SEEE1565_RS27810
   MetaNetX MNXR33771

24. 2-dehydro-3-deoxy-phosphogluconate aldolase (DDPGA), EC 4.1.2.14
   4-hydroxy-2-oxoglutarate(2-) ⇌ glyoxylate + Pyruvate  (cytosol)
   Genes: SEEE1565_RS30745 and (SEEE1565_RS24180 or SEEE1565_RS26785 or SEEE1565_RS30745)
   MetaNetX MNXR1487

25. methylthioadenosine nucleosidase (MTAN), EC 3.2.2.16
   5-Methylthioadenosine + H2O → 5-Methylthio-D-ribose + Adenine  (cytosol)
   Genes: SEEE1565_RS24595 and SEEE1565_RS24595
   MetaNetX MNXR3638

26. L-ProlineNADP+ 5-oxidoreductase (P5CRyr), EC 1.5.1.2
   NADP+ + L-proline ⇌ 1-Pyrroline-5-carboxylate + 2 H+ + NADPH  (cytosol)
   Genes: SEEE1565_RS44140
   MetaNetX MNXR7299

27. L-ProlineNAD+ 5-Oxidoreductase (PRO1x), EC 1.5.1.2, 1.5.99.8
   NAD+ + L-proline → 1-Pyrroline-5-carboxylate + 2 H+ + NADH  (cytosol)
   Genes: SEEE1565_RS44140
   Rhea 14108; KEGG R01248; MetaNetX MNXR102303

28. Proline Dehydrogenase (PROD2), EC 1.5.-.-, 1.5.99.8
   FAD + L-proline → 1-Pyrroline-5-carboxylate + FADH2 + H+  (cytosol)
   Genes: SEEE1565_RS27075 or SEEE1565_RS0123235
   KEGG R10507; MetaNetX MNXR103187

29. Proline dehydrogenase (trans-4-Hydroxy-L-proline) (PROD3), EC 1.5.99.8
   trans-4-hydroxy-L-proline + FAD ⇌ L-1-Pyrroline-3-hydroxy-5-carboxylate + FADH2 + H+  (cytosol)
   Genes: SEEE1565_RS27075 or SEEE1565_RS0123235
   MetaNetX MNXR85051

30. Glutathionylspermidine amidase (GSPMDA), EC 3.5.1.78
   Glutathionylspermidine + H2O → Reduced glutathione + Spermidine  (cytosol)
   Genes: SEEE1565_RS35080
   MetaNetX MNXR2822

31. Glutathionylspermidine synthetase (GSPMDS), EC 6.3.1.8
   ATP + Reduced glutathione + Spermidine → ADP + Glutathionylspermidine + H+ + phosphate  (cytosol)
   Genes: SEEE1565_RS35080
   MetaNetX MNXR2823

32. Spermidine acetyltransferase (SPMDAT1), EC 2.3.1.57
   Acetyl-CoA + Spermidine → N(1)-acetylspermidinium(2+) + CoA + H+  (cytosol)
   Genes: SEEE1565_RS32120
   MetaNetX MNXR104491

33. Spermidine acetyltransferase (N8) (SPMDAT2), EC 2.3.1.57, 2.6.1.29
   Acetyl-CoA + Spermidine → CoA + H+ + N(8)-acetylspermidinium(2+)  (cytosol)
   Genes: SEEE1565_RS32120
   MetaNetX MNXR104492